657310.3 (emmamglass/PATHGENN): Primary bile acid biosynthesis
Organism: Enterococcus faecalis
4 reactions and 1 gene.
The model file names no subsystems; reactions are grouped by the subsystem or pathway that their identifiers have in BiGG, VMH, KEGG or MetaCyc, so a group may be only a fragment of its pathway.
Identifiers like fva:FV113G1_28320 are KEGG genes, often of other species, which seem to stand in for this genome's matching genes.

reaction | equation | compartment | EC | gene rule | PMID
Glycochenodeoxycholate amidohydrolase | Glycochenodeoxycholate + H2O ⇌ Chenodiol + Glycine | cytosol | 3.5.1.24 | fva:FV113G1_28320 | -
Glycocholate amidohydrolase | Glycocholate + H2O ⇌ Cholate + Glycine | cytosol | 3.5.1.24 | fva:FV113G1_28320 | -
Taurocholate amidohydrolase | Taurocholate + H2O ⇌ Taurine + Cholate | cytosol | 3.5.1.24 | fva:FV113G1_28320 | -
chenodeoxycholoyltaurine amidohydrolase | Taurochenodeoxycholate + H2O ⇌ Taurine + Chenodiol | cytosol | 3.5.1.24, 3.5.1.74 | fva:FV113G1_28320 | -